Cardiolipin Biosynthesis CL(20:5(5Z,8Z,11Z,14Z,17Z)/16:0/14:0/20:4(5Z,8Z,11Z,14Z)) (SMP0233642)

Organism: Homo sapiens
Category: Metabolite Pathway / Metabolic

Summary:
Cardiolipin (CL) is an important component of the inner mitochondrial membrane where it constitutes about 20% of the total lipid composition. It is essential for the optimal function of numerous enzymes that are involved in mitochondrial energy metabolism (Wikipedia). Cardiolipin biosynthesis occurs mainly in the mitochondria, but there also exists an alternative synthesis route for CDP-diacylglycerol that takes place in the endoplasmic reticulum. This second route may supplement this pathway. All membrane-localized enzymes are coloured dark green in the image. First, dihydroxyacetone phosphate (or glycerone phosphate) from glycolysis is used by the cytosolic enzyme glycerol-3-phosphate dehydrogenase [NAD(+)] to synthesize sn-glycerol 3-phosphate. Second, the mitochondrial outer membrane enzyme glycerol-3-phosphate acyltransferase esterifies an acyl-group to the sn-1 position of sn-glycerol 3-phosphate to form 1-acyl-sn-glycerol 3-phosphate (lysophosphatidic acid or LPA). Third, the enzyme 1-acyl-sn-glycerol-3-phosphate acyltransferase converts LPA into phosphatidic acid (PA or 1,2-diacyl-sn-glycerol 3-phosphate) by esterifying an acyl-group to the sn-2 position of the glycerol backbone. PA is then transferred to the inner mitochondrial membrane to continue cardiolipin synthesis. Fourth, magnesium-dependent phosphatidate cytidylyltransferase catalyzes the conversion of PA into CDP-diacylglycerol. Fifth, CDP-diacylglycerol--glycerol-3-phosphate 3-phosphatidyltransferase synthesizes phosphatidylglycerophosphate (PGP). Sixth, phosphatidylglycerophosphatase and protein-tyrosine phosphatase dephosphorylates PGP to form phosphatidylglycerol (PG). Last, cardiolipin synthase catalyzes the synthesis of cardiolipin by transferring a phosphatidyl group from a second CDP-diacylglycerol to PG. It requires a divalent metal cation cofactor.

Proteins:
Glycerol-3-phosphate dehydrogenase [NAD(+)], cytoplasmic (GPD1, P21695); 1-Acyl-sn-glycerol-3-phosphate acyltransferase epsilon (AGPAT5, Q9NUQ2); Phosphatidate cytidylyltransferase 2 (CDS2, O95674); CDP-diacylglycerol--glycerol-3-phosphate 3-phosphatidyltransferase, mitochondrial (PGS1, Q32NB8); Phosphatidylglycerophosphatase and protein-tyrosine phosphatase 1 (PTPMT1, Q8WUK0); Cardiolipin synthase (CRLS1, Q9UJA2); Glycerol-3-phosphate acyltransferase

Genes in the diagram:
GPAM

Metabolites:
CDP-DG(14:0/20:4(5Z,8Z,11Z,14Z)); Coenzyme A; Cytidine monophosphate; Cytidine triphosphate; Dihydroxyacetone phosphate; Eicosapentaenoyl-CoA; Glycerol 3-phosphate; Hydrogen Ion; LysoPA(20:5(5Z,8Z,11Z,14Z,17Z)/0:0); NAD; NADH; PA(20:5(5Z,8Z,11Z,14Z,17Z)/16:0); PG(16:0/16:0); Phosphate; Pyrophosphate; Water

Reactions among these elements:
1. Dihydroxyacetone phosphate + NADH => Glycerol 3-phosphate + NAD; enzyme: Glycerol-3-phosphate dehydrogenase [NAD(+)], cytoplasmic (GPD1)
2. Eicosapentaenoyl-CoA + Glycerol 3-phosphate => Coenzyme A + LysoPA(20:5(5Z,8Z,11Z,14Z,17Z)/0:0); enzyme: Glycerol-3-phosphate acyltransferase (GPAM)

References:
PMID 16678169, PMID 21173190, PMID 22409430, PMID 16460752, PMID 24549054, PMID 7772607, PMID 14702039, PMID 17974005